# Metabolic pathways - Streptomyces fagopyri (part 4 of 7)
KEGG pathway sfy01100
Organism: Streptomyces fagopyri (Prokaryotes > Bacteria > Actinomycetota > Streptomyces)
The steps and any description are KEGG's general ones. This genome's genes are matched to them by orthology.
Only part of this genome's gene assignments is listed here.

## C1-unit interconversion, prokaryotes (module M00140, partly present)
2) 5,10-Methylenetetrahydrofolate <=> 5,10-Methenyltetrahydrofolate. 5,10-Methylenetetrahydrofolate + NADP+ <=> 5,10-Methenyltetrahydrofolate + NADPH (R01220, EC 1.5.1.5). Catalysed by methylenetetrahydrofolate dehydrogenase (NADP+) / methenyltetrahydrofolate cyclohydrolase: GFH48_16885.
3) 5,10-Methenyltetrahydrofolate <=> 10-Formyltetrahydrofolate. 5,10-Methenyltetrahydrofolate + H2O <=> 10-Formyltetrahydrofolate + H+ (R01655, EC 3.5.4.9). Catalysed by methylenetetrahydrofolate dehydrogenase (NADP+) / methenyltetrahydrofolate cyclohydrolase: GFH48_16885.
4) 10-Formyltetrahydrofolate <=> Tetrahydrofolate. Reaction R00943.

## NAD biosynthesis, aspartate => quinolinate => NAD (module M00115, partly present)
1) L-Aspartate <=> Iminoaspartate. L-Aspartate + Oxygen <=> Iminoaspartate + Hydrogen peroxide (R00481, EC 1.4.3.16). Catalysed by L-aspartate oxidase: GFH48_18605.
2) Iminoaspartate <=> Quinolinate. Quinolinate + 2 H2O + Orthophosphate <=> Iminoaspartate + Glycerone phosphate (R04292, EC 2.5.1.72). Catalysed by quinolinate synthase: nadA (GFH48_29135).
3) Quinolinate <=> Nicotinate D-ribonucleotide. Nicotinate D-ribonucleotide + Diphosphate + CO2 <=> Quinolinate + 5-Phospho-alpha-D-ribose 1-diphosphate (R03348, EC 2.4.2.19). Catalysed by nicotinate-nucleotide pyrophosphorylase (carboxylating): GFH48_18600.
4) Nicotinate D-ribonucleotide <=> Deamino-NAD+. Reaction R03005.
5) Deamino-NAD+ <=> NAD+. Reaction R00189 or R00257.

## Betaine degradation, bacteria, betaine => pyruvate (module M00975, partly present)
1) Betaine <=> N,N-Dimethylglycine. Reaction R13016.
2) N,N-Dimethylglycine <=> Sarcosine. Reaction R01564 or R01565 or R13028.
3) Sarcosine <=> Glycine. Sarcosine + H2O + Oxygen <=> Glycine + Formaldehyde + Hydrogen peroxide (R00610, EC 1.5.3.1). Catalysed by sarcosine oxidase: solA (GFH48_33550).
4) Glycine <=> L-Serine. Reaction R00945 (GFH48_13615, GFH48_14125, GFH48_16785), as in step 1 of module M00140.
5) L-Serine <=> Pyruvate. L-Serine <=> Pyruvate + Ammonia (R00220, EC 4.3.1.17). Catalysed by L-serine dehydratase: GFH48_13620.

## Guanine ribonucleotide degradation, GMP => Urate (module M00959, partly present)
1) GMP <=> Guanosine. GMP + H2O <=> Guanosine + Orthophosphate (R01227, EC 3.1.3.5). Catalysed by 5'-nucleotidase: GFH48_03855; 5'-nucleotidase: GFH48_25380.
2) Guanosine <=> Guanine. Guanosine + Orthophosphate <=> Guanine + alpha-D-Ribose 1-phosphate (R02147, EC 2.4.2.1). Catalysed by purine-nucleoside/S-methyl-5'-thioadenosine phosphorylase / adenosine deaminase: pgeF.
3) Guanine <=> Xanthine. Reaction R01676.
4) Xanthine <=> Urate. Reaction R02103 (GFH48_35600), as in step 7 of module M00958.

## Further reactions
  Acetoacetyl-[acp] <=> (3R)-3-Hydroxybutanoyl-[acyl-carrier protein]. (3R)-3-Hydroxybutanoyl-[acyl-carrier protein] + NADP+ <=> Acetoacetyl-[acp] + NADPH + H+ (R04533, EC 1.1.1.100). Catalysed by 3-oxoacyl-[acyl-carrier protein] reductase: GFH48_12045.
  3-Oxohexanoyl-[acp] <=> (3R)-3-Hydroxyhexanoyl-[acyl-carrier protein]. (3R)-3-Hydroxyhexanoyl-[acyl-carrier protein] + NADP+ <=> 3-Oxohexanoyl-[acp] + NADPH + H+ (R04953, EC 1.1.1.100). Catalysed by 3-oxoacyl-[acyl-carrier protein] reductase: GFH48_12045.
  3-Oxooctanoyl-[acp] <=> (3R)-3-Hydroxyoctanoyl-[acyl-carrier protein]. (3R)-3-Hydroxyoctanoyl-[acyl-carrier protein] + NADP+ <=> 3-Oxooctanoyl-[acp] + NADPH + H+ (R04536, EC 1.1.1.100). Catalysed by 3-oxoacyl-[acyl-carrier protein] reductase: GFH48_12045.
  3-Oxodecanoyl-[acp] <=> (3R)-3-Hydroxydecanoyl-[acyl-carrier protein]. (3R)-3-Hydroxydecanoyl-[acyl-carrier protein] + NADP+ <=> 3-Oxodecanoyl-[acp] + NADPH (R04534, EC 1.1.1.100). Catalysed by 3-oxoacyl-[acyl-carrier protein] reductase: GFH48_12045.
  3-Oxododecanoyl-[acp] <=> (3R)-3-Hydroxydodecanoyl-[acyl-carrier protein]. (3R)-3-Hydroxydodecanoyl-[acyl-carrier protein] + NADP+ <=> 3-Oxododecanoyl-[acp] + NADPH + H+ (R04964, EC 1.1.1.100). Catalysed by 3-oxoacyl-[acyl-carrier protein] reductase: GFH48_12045.
  3-Oxotetradecanoyl-[acp] <=> (3R)-3-Hydroxytetradecanoyl-[acyl-carrier protein]. (3R)-3-Hydroxytetradecanoyl-[acyl-carrier protein] + NADP+ <=> 3-Oxotetradecanoyl-[acp] + NADPH + H+ (R04566, EC 1.1.1.100). Catalysed by 3-oxoacyl-[acyl-carrier protein] reductase: GFH48_12045.
  3-Oxohexadecanoyl-[acp] <=> (3R)-3-Hydroxypalmitoyl-[acyl-carrier protein]. (3R)-3-Hydroxypalmitoyl-[acyl-carrier protein] + NADP+ <=> 3-Oxohexadecanoyl-[acp] + NADPH + H+ (R04543, EC 1.1.1.100). Catalysed by 3-oxoacyl-[acyl-carrier protein] reductase: GFH48_12045.
  (25R)-3alpha,7alpha,12alpha-Trihydroxy-5beta-cholestan-26-oyl-CoA <=> (25S)-3alpha,7alpha,12alpha-Trihydroxy-5beta-cholestan-26-oyl-CoA (R08734, EC 5.1.99.4). Catalysed by alpha-methylacyl-CoA racemase: GFH48_08270.
  (25R)-3alpha,7alpha-Dihydroxy-5beta-cholestanoyl-CoA <=> (25S)-3alpha,7alpha-Dihydroxy-5beta-cholestanoyl-CoA (R08739, EC 5.1.99.4). Catalysed by alpha-methylacyl-CoA racemase: GFH48_08270.
  Acetyl-CoA <=> Malonyl-CoA. ATP + Acetyl-CoA + HCO3- <=> ADP + Orthophosphate + Malonyl-CoA (R00742, EC 6.4.1.2). Catalysed by acetyl-CoA/propionyl-CoA/long-chain acyl-CoA carboxylase, biotin carboxylase, biotin carboxyl carrier protein: GFH48_16280, GFH48_20465.
  3-Hydroxypropionyl-CoA <=> Propenoyl-CoA. 3-Hydroxypropionyl-CoA <=> Propenoyl-CoA + H2O (R03045, EC 4.2.1.17). Catalysed by enoyl-CoA hydratase: GFH48_13675; 3-hydroxyacyl-CoA dehydrogenase / enoyl-CoA hydratase / 3-hydroxybutyryl-CoA epimerase: GFH48_08250.
  Malonyl-CoA <=> 3,5,7,9,11,13,15-Heptaoxo-hexadecanoyl-[acp]. 8 Malonyl-CoA + Acyl-carrier protein <=> 3,5,7,9,11,13,15-Heptaoxo-hexadecanoyl-[acp] + 8 CO2 + 8 CoA (R09258, EC 2.3.1.-). Catalysed by minimal PKS chain-length factor (CLF/KS beta): GFH48_20450; minimal PKS acyl carrier protein: GFH48_20445.
  3,5,7,9,11,13,15-Heptaoxo-hexadecanoyl-[acp] <=> 7,9,12-Octaketide intermediate 1 (R09259). Catalysed by minimal PKS chain-length factor (CLF/KS beta): GFH48_20450; minimal PKS acyl carrier protein: GFH48_20445.
  Malonamoyl-[acyl-carrier protein] + Malonyl-CoA <=> 18-Carbamoyl-3,5,7,9,11,13,15,17-octaoxooctadecanoyl-[acp]. Malonamoyl-[acyl-carrier protein] + 8 Malonyl-CoA <=> 18-Carbamoyl-3,5,7,9,11,13,15,17-octaoxooctadecanoyl-[acp] + 8 CO2 + 8 CoA (R11516, EC 2.3.1.260). Catalysed by minimal PKS chain-length factor (CLF/KS beta): GFH48_20450; minimal PKS acyl carrier protein: GFH48_20445.
  Malonyl-CoA <=> 3,5,7,9,11,13,15,17,19-Nonaoxo-eicosanoyl-[acp]. 10 Malonyl-CoA + Acyl-carrier protein <=> 3,5,7,9,11,13,15,17,19-Nonaoxo-eicosanoyl-[acp] + 10 CO2 + 10 CoA (R06643, EC 2.3.1.235, 2.3.1.-). Catalysed by minimal PKS chain-length factor (CLF/KS beta): GFH48_20450; minimal PKS acyl carrier protein: GFH48_20445.
  Long-chain trans-2-enoyl-[acyl-carrier protein] => Long-chain acyl-[acyl-carrier protein]. Long-chain acyl-[acyl-carrier protein] + NAD+ <=> Long-chain trans-2-enoyl-[acyl-carrier protein] + NADH + H+ (R13261, EC 1.3.1.118). Catalysed by meromycolic acid enoyl-[acyl-carrier protein] reductase: fabI (GFH48_31120).
  Very-long-chain trans-2-enoyl-[acyl-carrier protein] => Very-long-chain acyl-[acyl-carrier protein]. Very-long-chain acyl-[acyl-carrier protein] + NAD+ <=> Very-long-chain trans-2-enoyl-[acyl-carrier protein] + NADH + H+ (R13265, EC 1.3.1.118). Catalysed by meromycolic acid enoyl-[acyl-carrier protein] reductase: fabI.
  Ultra-long-chain mono-unsaturated trans-2-enoyl-[acyl-carrier protein] <=> Ultra-long-chain mono-unsaturated acyl-[acyl-carrier protein]. Ultra-long-chain mono-unsaturated acyl-[acyl-carrier protein] + NAD+ <=> Ultra-long-chain mono-unsaturated trans-2-enoyl-[acyl-carrier protein] + NADH + H+ (R13269, EC 1.3.1.118). Catalysed by meromycolic acid enoyl-[acyl-carrier protein] reductase: fabI.
  Ultra-long-chain di-unsaturated trans-2-enoyl-[acyl-carrier protein] <=> Ultra-long-chain di-unsaturated acyl-[acyl-carrier protein]. Ultra-long-chain di-unsaturated acyl-[acyl-carrier protein] + NAD+ <=> Ultra-long-chain di-unsaturated trans-2-enoyl-[acyl-carrier protein] + NADH + H+ (R13273, EC 1.3.1.118). Catalysed by meromycolic acid enoyl-[acyl-carrier protein] reductase: fabI.
  3-Oxo-OPC8-CoA <=> OPC6-CoA. OPC6-CoA + Acetyl-CoA <=> CoA + 3-Oxo-OPC8-CoA (R07891, EC 2.3.1.16). Catalysed by acetyl-CoA acyltransferase: GFH48_28325.
  3-Oxo-OPC6-CoA <=> OPC4-CoA. OPC4-CoA + Acetyl-CoA <=> CoA + 3-Oxo-OPC6-CoA (R07895, EC 2.3.1.16). Catalysed by acetyl-CoA acyltransferase: GFH48_28325.
  3-Oxo-OPC4-CoA <=> (+)-7-Isojasmonic acid CoA. (+)-7-Isojasmonic acid CoA + Acetyl-CoA <=> CoA + 3-Oxo-OPC4-CoA (R07899, EC 2.3.1.16). Catalysed by acetyl-CoA acyltransferase: GFH48_28325.
  (2S)-Ethylmalonyl-CoA <=> (2R)-Ethylmalonyl-CoA (R09979, EC 5.1.99.1). Catalysed by methylmalonyl-CoA/ethylmalonyl-CoA epimerase: mce.
  (2R)-Ethylmalonyl-CoA <=> (2S)-Methylsuccinyl-CoA (R09292, EC 5.4.99.63). Catalysed by ethylmalonyl-CoA mutase: GFH48_09630.
  2-Oxoglutarate <=> L-Glutamate. L-Glutamate + NADP+ + H2O <=> 2-Oxoglutarate + Ammonia + NADPH + H+ (R00248, EC 1.4.1.13, 1.4.1.3). Catalysed by glutamate dehydrogenase (NAD(P)+): GFH48_08035; glutamate synthase (NADPH) large chain: gltB (GFH48_29815); glutamate synthase (NADPH) small chain: gltD (GFH48_29820), gltD (GFH48_30185).
  D-Erythrose 4-phosphate + Glycerone phosphate <=> Sedoheptulose 1,7-bisphosphate. Sedoheptulose 1,7-bisphosphate <=> Glycerone phosphate + D-Erythrose 4-phosphate (R01829, EC 4.1.2.13). Catalysed by fructose-bisphosphate aldolase, class II: fbaA.
  S-Adenosylmethioninamine <=> 5'-Methylthioadenosine. S-Adenosylmethioninamine + Putrescine <=> 5'-Methylthioadenosine + Spermidine (R01920, EC 2.5.1.16). Catalysed by spermidine synthase: GFH48_19555.
  5'-Methylthioadenosine <=> S-Methyl-5-thio-D-ribose 1-phosphate. 5'-Methylthioadenosine + Orthophosphate <=> Adenine + S-Methyl-5-thio-D-ribose 1-phosphate (R01402, EC 2.4.2.28). Catalysed by 5'-methylthioadenosine phosphorylase: GFH48_23500; purine-nucleoside/S-methyl-5'-thioadenosine phosphorylase / adenosine deaminase: pgeF.
  S-Methyl-5-thio-D-ribose 1-phosphate <=> S-Methyl-5-thio-D-ribulose 1-phosphate (R04420, EC 5.3.1.23). Catalysed by methylthioribose-1-phosphate isomerase: mtnA (GFH48_24530).
  Cobalt-sirohydrochlorin <=> Cobalt-factor III. Cobalt-sirohydrochlorin + S-Adenosyl-L-methionine <=> Cobalt-factor III + S-Adenosyl-L-homocysteine (R05808, EC 2.1.1.151). Catalysed by precorrin-2/cobalt-factor-2 C20-methyltransferase: cobI.
  Cobalt-factor III <=> Cobalt-precorrin 4. S-Adenosyl-L-methionine + Cobalt-factor III + Reduced acceptor <=> S-Adenosyl-L-homocysteine + Cobalt-precorrin 4 + Acceptor (R11580, EC 2.1.1.272). Catalysed by cobalt-precorrin 5A hydrolase / cobalt-factor III methyltransferase / precorrin-3B C17-methyltransferase: cobJ.
  Cobalt-precorrin 4 <=> Cobalt-precorrin 5A. Cobalt-precorrin 4 + S-Adenosyl-L-methionine <=> Cobalt-precorrin 5A + S-Adenosyl-L-homocysteine (R05810, EC 2.1.1.271). Catalysed by precorrin-4/cobalt-precorrin-4 C11-methyltransferase: cobM.
  Cobalt-precorrin 5A <=> Cobalt-precorrin 5B. Cobalt-precorrin 5A + H2O <=> Cobalt-precorrin 5B + Acetaldehyde (R07772, EC 3.7.1.12). Catalysed by cobalt-precorrin 5A hydrolase / cobalt-factor III methyltransferase / precorrin-3B C17-methyltransferase: cobJ.
  Cobalt-dihydro-precorrin 6 <=> Cobalt-precorrin 7. Cobalt-dihydro-precorrin 6 + S-Adenosyl-L-methionine <=> Cobalt-precorrin 7 + S-Adenosyl-L-homocysteine + CO2 (R07774, EC 2.1.1.196). Catalysed by precorrin-6B C5,15-methyltransferase / cobalt-precorrin-6B C5,C15-methyltransferase: cbiE.
  Cobalt-precorrin 7 <=> Cobalt-precorrin 8. Cobalt-precorrin 7 + S-Adenosyl-L-methionine <=> Cobalt-precorrin 8 + S-Adenosyl-L-homocysteine (R07775, EC 2.1.1.289). Catalysed by precorrin-6B C5,15-methyltransferase / cobalt-precorrin-6B C5,C15-methyltransferase: cbiE.
  Cobyrinate <=> Cob(II)yrinate a,c diamide. Cobyrinate + 2 L-Glutamine + 2 ATP + 2 H2O <=> Cob(II)yrinate a,c diamide + 2 L-Glutamate + 2 ADP + 2 Orthophosphate (R05815, EC 6.3.5.11). Catalysed by cobyrinic acid a,c-diamide synthase: GFH48_30870.
  Geranylgeranyl diphosphate <=> Prephytoene diphosphate. 2 Geranylgeranyl diphosphate <=> Diphosphate + Prephytoene diphosphate (R02065, EC 2.5.1.32). Catalysed by 15-cis-phytoene synthase: hpnD (GFH48_08110).
  Prephytoene diphosphate <=> 15-cis-Phytoene. Prephytoene diphosphate <=> Diphosphate + 15-cis-Phytoene (R04218, EC 2.5.1.32). Catalysed by 15-cis-phytoene synthase: hpnD.
  trans-Anhydromevalonate 5-phosphate <=> Isopentenyl phosphate. trans-Anhydromevalonate 5-phosphate <=> Isopentenyl phosphate + CO2 (R12895, EC 4.1.1.126). Catalysed by flavin prenyltransferase: GFH48_18060.
  5-Aminopentanoate <=> 5-Oxopentanoate. 5-Aminopentanoate + 2-Oxoglutarate <=> 5-Oxopentanoate + L-Glutamate (R02274, EC 2.6.1.48). Catalysed by 4-aminobutyrate aminotransferase / (S)-3-amino-2-methylpropionate transaminase / 5-aminovalerate transaminase: gabT.
  5-Oxopentanoate <=> Glutarate. 5-Oxopentanoate + NAD+ + H2O <=> Glutarate + NADH + H+ (R02401, EC 1.2.1.20). Catalysed by succinate-semialdehyde dehydrogenase / glutarate-semialdehyde dehydrogenase: GFH48_02285, GFH48_17075, GFH48_34435.
  (S)-2-Hydroxyglutarate <=> 2-Oxoglutarate. (S)-2-Hydroxyglutarate + Quinone <=> 2-Oxoglutarate + Hydroquinone (R12217, EC 1.1.5.13). Catalysed by (S)-2-hydroxyglutarate dehydrogenase: lhgO (GFH48_21695).
  Glutaryl-CoA <=> Crotonoyl-CoA. Glutaryl-CoA + Electron-transferring flavoprotein <=> Crotonoyl-CoA + Reduced electron-transferring flavoprotein + CO2 (R02488, EC 1.3.8.6). Catalysed by glutaryl-CoA dehydrogenase: GFH48_31500.
  D-Glycerate <=> 2-Phospho-D-glycerate. D-Glycerate + ATP <=> 2-Phospho-D-glycerate + ADP (R08572, EC 2.7.1.165). Catalysed by glycerate 2-kinase: GFH48_09690.
  alpha-D-Glucose 6-phosphate <=> beta-D-Glucose 6-phosphate (R02739, EC 5.3.1.9). Catalysed by glucose-6-phosphate isomerase: GFH48_08820, GFH48_30410.
  Pretetramid <=> 6-Methylpretetramide. S-Adenosyl-L-methionine + Pretetramid <=> S-Adenosyl-L-homocysteine + 6-Methylpretetramide (R09189, EC 2.1.1.-). Catalysed by C-methyltransferase: GFH48_07750.
  2-Phosphoglycolate <=> Glycolate. 2-Phosphoglycolate + H2O <=> Glycolate + Orthophosphate (R01334, EC 3.1.3.18). Catalysed by phosphoglycolate phosphatase: GFH48_22665, GFH48_25355.
  Glycolate + Oxygen <=> Glyoxylate + Hydrogen peroxide (R00475, EC 1.1.3.15). Catalysed by glycolate dehydrogenase FAD-linked subunit: GFH48_25005.
  3-Ketoglutaryl-[acp] methyl ester <=> 3-Hydroxyglutaryl-[acp] methyl ester. 3-Ketoglutaryl-[acp] methyl ester + NADPH + H+ <=> 3-Hydroxyglutaryl-[acp] methyl ester + NADP+ (R10116, EC 1.1.1.100). Catalysed by 3-oxoacyl-[acyl-carrier protein] reductase: GFH48_12045.
  3-Ketopimeloyl-[acp] methyl ester <=> 3-Hydroxypimeloyl-[acp] methyl ester. 3-Ketopimeloyl-[acp] methyl ester + NADPH + H+ <=> 3-Hydroxypimeloyl-[acp] methyl ester + NADP+ (R10120, EC 1.1.1.100). Catalysed by 3-oxoacyl-[acyl-carrier protein] reductase: GFH48_12045.
  GTP <=> 2,5-Diamino-6-(5-phospho-D-ribosylamino)pyrimidin-4(3H)-one. GTP + 4 H2O <=> Formate + 2,5-Diamino-6-(5-phospho-D-ribosylamino)pyrimidin-4(3H)-one + 2 Orthophosphate (R00425, EC 3.5.4.25). Catalysed by GTP cyclohydrolase II: ribA (GFH48_08905), ribA (GFH48_21650); 3,4-dihydroxy 2-butanone 4-phosphate synthase / GTP cyclohydrolase II: GFH48_33315.
  D-Ribulose 5-phosphate <=> L-3,4-Dihydroxybutan-2-one 4-phosphate. D-Ribulose 5-phosphate <=> L-3,4-Dihydroxybutan-2-one 4-phosphate + Formate (R07281, EC 4.1.99.12). Catalysed by 3,4-dihydroxy 2-butanone 4-phosphate synthase: ribB (GFH48_03825); 3,4-dihydroxy 2-butanone 4-phosphate synthase / GTP cyclohydrolase II: GFH48_33315.
  Riboflavin <=> FMN. ATP + Riboflavin <=> ADP + FMN (R00549, EC 2.7.1.26). Catalysed by riboflavin kinase / FMN adenylyltransferase: GFH48_12285.
  FMN <=> FAD. ATP + FMN <=> Diphosphate + FAD (R00161, EC 2.7.7.2). Catalysed by riboflavin kinase / FMN adenylyltransferase: GFH48_12285.
  Demethylmenaquinol <=> Menaquinol. Demethylmenaquinol + S-Adenosyl-L-methionine <=> Menaquinol + S-Adenosyl-L-homocysteine (R09736, EC 2.1.1.163). Catalysed by demethylmenaquinone methyltransferase / 2-methoxy-6-polyprenyl-1,4-benzoquinol methylase: GFH48_17970.
  4-Hydroxy-3-polyprenylbenzoate <=> 2-Polyprenylphenol. 2-Polyprenylphenol + CO2 <=> 4-Hydroxy-3-polyprenylbenzoate (R04985, EC 4.1.1.98). Catalysed by 4-hydroxy-3-polyprenylbenzoate decarboxylase: GFH48_18070; flavin prenyltransferase: GFH48_18060.
  2-Methoxy-6-all-trans-polyprenyl-1,4-benzoquinol <=> 5-Methoxy-2-methyl-3-(all-trans-polyprenyl)benzene-1,4-diol. S-Adenosyl-L-methionine + 2-Methoxy-6-all-trans-polyprenyl-1,4-benzoquinol <=> S-Adenosyl-L-homocysteine + 5-Methoxy-2-methyl-3-(all-trans-polyprenyl)benzene-1,4-diol (R09737, EC 2.1.1.201). Catalysed by demethylmenaquinone methyltransferase / 2-methoxy-6-polyprenyl-1,4-benzoquinol methylase: GFH48_17970.
  UDP-glucose <=> UDP-glucuronate. UDP-glucose + H2O + 2 NAD+ <=> UDP-glucuronate + 2 NADH + 2 H+ (R00286, EC 1.1.1.22). Catalysed by UDPglucose 6-dehydrogenase: GFH48_24315.
  3,4-Dihydroxy-L-phenylalanine <=> 4,5-seco-Dopa. 3,4-Dihydroxy-L-phenylalanine + Oxygen <=> 4,5-seco-Dopa (R08836, EC 1.13.11.-). Catalysed by 4,5-DOPA dioxygenase extradiol: GFH48_23415.
  L-Tryptophan <=> L-Formylkynurenine. L-Tryptophan + Oxygen <=> L-Formylkynurenine (R00678, EC 1.13.11.11). Catalysed by tryptophan 2,3-dioxygenase: GFH48_19520.
  3-Hydroxy-L-kynurenine <=> 3-Hydroxyanthranilate. 3-Hydroxy-L-kynurenine + H2O <=> 3-Hydroxyanthranilate + L-Alanine (R02668, EC 3.7.1.3). Catalysed by kynureninase: kynU (GFH48_19515).
  (Z)-But-2-ene-1,2,3-tricarboxylate <=> (2S,3R)-3-Hydroxybutane-1,2,3-tricarboxylate. (2S,3R)-3-Hydroxybutane-1,2,3-tricarboxylate <=> (Z)-But-2-ene-1,2,3-tricarboxylate + H2O (R04425, EC 4.2.1.99). Catalysed by aconitate hydratase A / 2-methylisocitrate dehydratase: acnA.
  L-Leucine <=> 4-Methyl-2-oxopentanoate. L-Leucine + 2-Oxoglutarate <=> 4-Methyl-2-oxopentanoate + L-Glutamate (R01090, EC 2.6.1.42). Catalysed by branched-chain amino acid aminotransferase: GFH48_13340, GFH48_32810.
  4-Methyl-2-oxopentanoate + Thiamin diphosphate <=> 3-Methyl-1-hydroxybutyl-ThPP + CO2 (R07601, EC 1.2.4.4). Catalysed by 2-oxoisovalerate dehydrogenase E1 component subunit alpha: pdhA (GFH48_20145), pdhA (GFH48_20230).
  3-Methyl-1-hydroxybutyl-ThPP + Enzyme N6-(lipoyl)lysine <=> [Dihydrolipoyllysine-residue (2-methylpropanoyl)transferase] S-(3-methylbutanoyl)dihydrolipoyllysine + Thiamin diphosphate (R07602, EC 1.2.4.4). Catalysed by 2-oxoisovalerate dehydrogenase E1 component subunit alpha: pdhA.
  [Dihydrolipoyllysine-residue (2-methylpropanoyl)transferase] S-(3-methylbutanoyl)dihydrolipoyllysine <=> 3-Methylbutanoyl-CoA + Enzyme N6-(dihydrolipoyl)lysine. 3-Methylbutanoyl-CoA + Enzyme N6-(dihydrolipoyl)lysine <=> CoA + [Dihydrolipoyllysine-residue (2-methylpropanoyl)transferase] S-(3-methylbutanoyl)dihydrolipoyllysine (R04097, EC 2.3.1.168). Catalysed by 2-oxoisovalerate dehydrogenase E2 component (dihydrolipoyl transacylase): GFH48_20135.
  3-Methylbutanoyl-CoA <=> 3-Methylcrotonyl-CoA. 3-Methylbutanoyl-CoA + FAD <=> 3-Methylcrotonyl-CoA + FADH2 (R04095, EC 1.3.8.7). Catalysed by acyl-CoA dehydrogenase: GFH48_36345.
  Oxaloacetate <=> L-Aspartate. L-Aspartate + 2-Oxoglutarate <=> Oxaloacetate + L-Glutamate (R00355, EC 2.6.1.1). Catalysed by aspartate aminotransferase: GFH48_17605.
  Pyruvate <=> L-Alanine. L-Alanine + 2-Oxoglutarate <=> Pyruvate + L-Glutamate (R00258, EC 2.6.1.2). Catalysed by alanine-synthesizing transaminase: GFH48_10275, GFH48_15965.
  N-Acetyl-L-citrulline <=> L-Citrulline. N-Acetyl-L-citrulline + H2O <=> Acetate + L-Citrulline (R09107, EC 3.5.1.16). Catalysed by acetylornithine deacetylase: GFH48_07820.
  Indoleglycerol phosphate <=> Indole. Indoleglycerol phosphate <=> Indole + D-Glyceraldehyde 3-phosphate (R02340, EC 4.2.1.20). Catalysed by tryptophan synthase beta chain: trpB (GFH48_29755).
  3-Dehydroquinate <=> 3-Dehydroshikimate. 3-Dehydroquinate <=> 3-Dehydroshikimate + H2O (R03084, EC 4.2.1.10). Catalysed by 3-dehydroquinate dehydratase II: aroQ (GFH48_30295).
  Shikimate 3-phosphate <=> 5-O-(1-Carboxyvinyl)-3-phosphoshikimate. Phosphoenolpyruvate + Shikimate 3-phosphate <=> Orthophosphate + 5-O-(1-Carboxyvinyl)-3-phosphoshikimate (R03460, EC 2.5.1.19). Catalysed by 3-phosphoshikimate 1-carboxyvinyltransferase: aroA (GFH48_14975).
  5-O-(1-Carboxyvinyl)-3-phosphoshikimate <=> Chorismate. 5-O-(1-Carboxyvinyl)-3-phosphoshikimate <=> Chorismate + Orthophosphate (R01714, EC 4.2.3.5). Catalysed by chorismate synthase: aroC (GFH48_33070).
  Acetate <=> Acetyl-CoA. ATP + Acetate + CoA <=> AMP + Diphosphate + Acetyl-CoA (R00235, EC 6.2.1.1). Catalysed by acetyl-CoA synthetase: GFH48_04645, GFH48_10385, acs (GFH48_19210).
  D-Glucose 1-phosphate <=> UDP-glucose. UTP + D-Glucose 1-phosphate <=> Diphosphate + UDP-glucose (R00289, EC 2.7.7.9). Catalysed by UTP--glucose-1-phosphate uridylyltransferase: galU (GFH48_23530).
  5,10-Methylenetetrahydrofolate <=> 5-Methyltetrahydrofolate. 5-Methyltetrahydrofolate + NAD+ <=> 5,10-Methylenetetrahydrofolate + NADH + H+ (R07168, EC 1.5.1.54). Catalysed by methylenetetrahydrofolate reductase (NADH): metF (GFH48_29420).
  2-Oxo-3-hydroxy-4-phosphobutanoate <=> O-Phospho-4-hydroxy-L-threonine. O-Phospho-4-hydroxy-L-threonine + 2-Oxoglutarate <=> 2-Oxo-3-hydroxy-4-phosphobutanoate + L-Glutamate (R05085, EC 2.6.1.52). Catalysed by phosphoserine aminotransferase: serC.
  2-Dehydro-3-deoxy-6-phospho-D-gluconate <=> D-Glyceraldehyde 3-phosphate + Pyruvate (R05605, EC 4.1.2.14). Catalysed by 2-dehydro-3-deoxyphosphogluconate aldolase / (4S)-4-hydroxy-2-oxoglutarate aldolase: GFH48_06805, eda (GFH48_28390).
  O-Phospho-L-serine <=> N-[(2S)-2-Amino-2-carboxyethyl]-L-glutamate. O-Phospho-L-serine + L-Glutamate <=> N-[(2S)-2-Amino-2-carboxyethyl]-L-glutamate + Orthophosphate (R11705, EC 2.5.1.140). Catalysed by N-(2-amino-2-carboxyethyl)-L-glutamate synthase: sbnA (GFH48_36690).
  L-Lysine <=> Cadaverine. L-Lysine <=> Cadaverine + CO2 (R00462, EC 4.1.1.18). Catalysed by lysine decarboxylase: desA (GFH48_25700).
  Thiamin monophosphate <=> Thiamine. Thiamin monophosphate + H2O <=> Thiamine + Orthophosphate (R02135, EC 3.1.3.1, 3.1.3.100). Catalysed by alkaline phosphatase: GFH48_16140; ribosome biogenesis GTPase / thiamine phosphate phosphatase: rsgA (GFH48_10615), rsgA (GFH48_14980).
  2-trans,6-trans-Farnesal <=> Farnesoic acid. 2-trans,6-trans-Farnesal + NAD+ + H2O <=> Farnesoic acid + NADH + H+ (R08146, EC 1.2.1.3). Catalysed by aldehyde dehydrogenase (NAD+): GFH48_04640, GFH48_16330, GFH48_18780, GFH48_28260, GFH48_31770, GFH48_34730, GFH48_37430.
  Carbamoyl phosphate <=> N-Carbamoyl-L-aspartate. Carbamoyl phosphate + L-Aspartate <=> Orthophosphate + N-Carbamoyl-L-aspartate (R01397, EC 2.1.3.2). Catalysed by aspartate carbamoyltransferase catalytic subunit: GFH48_33115.
  Orotate + 5-Phospho-alpha-D-ribose 1-diphosphate <=> Orotidine 5'-phosphate. Orotidine 5'-phosphate + Diphosphate <=> Orotate + 5-Phospho-alpha-D-ribose 1-diphosphate (R01870, EC 2.4.2.10). Catalysed by orotate phosphoribosyltransferase: GFH48_19540.
  Orotidine 5'-phosphate <=> UMP. Orotidine 5'-phosphate <=> UMP + CO2 (R00965, EC 4.1.1.23). Catalysed by orotidine-5'-phosphate decarboxylase: pyrF (GFH48_33145).
  (S)-Malate <=> Glyoxylate. (S)-Malate + CoA <=> Acetyl-CoA + H2O + Glyoxylate (R00472, EC 2.3.3.9). Catalysed by malate synthase: GFH48_10230.
  5-Amino-6-(1-D-ribitylamino)uracil <=> 5-Amino-5-(4-hydroxybenzyl)-6-(D-ribitylimino)-5,6-dihydrouracil. 5-Amino-6-(1-D-ribitylamino)uracil + L-Tyrosine + S-Adenosyl-L-methionine <=> 5-Amino-5-(4-hydroxybenzyl)-6-(D-ribitylimino)-5,6-dihydrouracil + Iminoglycine + L-Methionine + 5'-Deoxyadenosine (R12161, EC 2.5.1.147). Catalysed by FO synthase: GFH48_23250.
  5-Amino-5-(4-hydroxybenzyl)-6-(D-ribitylimino)-5,6-dihydrouracil <=> 7,8-Didemethyl-8-hydroxy-5-deazariboflavin. 5-Amino-5-(4-hydroxybenzyl)-6-(D-ribitylimino)-5,6-dihydrouracil + S-Adenosyl-L-methionine <=> 7,8-Didemethyl-8-hydroxy-5-deazariboflavin + Ammonia + L-Methionine + 5'-Deoxyadenosine (R12162, EC 4.3.1.32). Catalysed by FO synthase: GFH48_23250.
  (2S)-2-Phospholactate <=> (2S)-Lactyl-2-diphospho-5'-guanosine. (2S)-2-Phospholactate + GTP <=> (2S)-Lactyl-2-diphospho-5'-guanosine + Diphosphate (R09397, EC 2.7.7.68). Catalysed by 2-phospho-L-lactate/phosphoenolpyruvate guanylyltransferase: cofC (GFH48_04690), cofC (GFH48_13135).
  (Gal)1 (GlcNAc)2 (S)1 <=> (Gal)1 (GlcNAc)1 (S)1. G13074 + H2O <=> G01391 + N-Acetyl-D-glucosamine (R07809, EC 3.2.1.52). Catalysed by hexosaminidase: GFH48_16640, GFH48_24900, GFH48_25680.
  (Gal)1 (GlcNAc)2 (S)2 <=> (Gal)1 (GlcNAc)1 (S)1. G13073 + H2O <=> G01391 + N-Acetyl-D-glucosamine 6-sulfate (R07810, EC 3.2.1.52). Catalysed by hexosaminidase: GFH48_16640, GFH48_24900, GFH48_25680.
  L-Cystathionine <=> L-Cysteine. L-Cystathionine + H2O <=> L-Cysteine + Ammonia + 2-Oxobutanoate (R01001, EC 4.4.1.1). Catalysed by cystathionine gamma-lyase: GFH48_20890.
  dTMP <=> dTDP. ATP + dTMP <=> ADP + dTDP (R02094, EC 2.7.4.9). Catalysed by dTMP kinase: GFH48_18865.
  N-Acetyl-D-mannosamine 6-phosphate <=> N-Acetylneuraminate 9-phosphate. N-Acetylneuraminate 9-phosphate + Orthophosphate <=> N-Acetyl-D-mannosamine 6-phosphate + Phosphoenolpyruvate + H2O (R04435, EC 2.5.1.56). Catalysed by N-acetylneuraminate synthase: GFH48_16540.
  3-[(1-Carboxyvinyl)oxy]benzoate <=> 6-Amino-6-deoxyfutalosine. S-Adenosyl-L-methionine + 3-[(1-Carboxyvinyl)oxy]benzoate + H2O <=> 6-Amino-6-deoxyfutalosine + L-Methionine + HCO3- (R10667, EC 2.5.1.120). Catalysed by aminodeoxyfutalosine synthase: mqnE (GFH48_18050).
  Dehypoxanthine futalosine <=> Cyclic dehypoxanthine futalosine. Dehypoxanthine futalosine + S-Adenosyl-L-methionine <=> Cyclic dehypoxanthine futalosine + 5'-Deoxyadenosine + L-Methionine (R08588, EC 1.21.98.1). Catalysed by cyclic dehypoxanthinyl futalosine synthase: mqnC (GFH48_18000).
  Very-long-chain acyl-CoA <=> Very-long-chain alpha-carboxyacyl-CoA. ATP + Very-long-chain acyl-CoA + HCO3- <=> ADP + Orthophosphate + Very-long-chain alpha-carboxyacyl-CoA (R13256, EC 6.4.1.-). Catalysed by acetyl-CoA/propionyl-CoA/long-chain acyl-CoA carboxylase, biotin carboxylase, biotin carboxyl carrier protein: GFH48_16280, GFH48_20465; propionyl-CoA/long-chain acyl-CoA carboxylase carboxyl transferase subunit: GFH48_16250; acyl-CoA carboxylase epsilon subunit: GFH48_16255.
  Chorismate <=> Anthranilate. Chorismate + Ammonia <=> Anthranilate + Pyruvate + H2O (R00985, EC 4.1.3.27). Catalysed by anthranilate synthase component I: GFH48_29725.
  Chorismate <=> Anthranilate. Chorismate + L-Glutamine <=> Anthranilate + Pyruvate + L-Glutamate (R00986, EC 4.1.3.27). Catalysed by anthranilate synthase component I: GFH48_29725.
  Anthranilate <=> N-(5-Phospho-D-ribosyl)anthranilate. N-(5-Phospho-D-ribosyl)anthranilate + Diphosphate <=> Anthranilate + 5-Phospho-alpha-D-ribose 1-diphosphate (R01073, EC 2.4.2.18). Catalysed by anthranilate phosphoribosyltransferase: trpD (GFH48_29215).
